AGORA2 Streptococcus pneumoniae GA47628: Peptide metabolism
Organism: Streptococcus pneumoniae GA47628
18 reactions and 2 genes.

1. Hydrolysis of L-alanyl-L-aspartate (ALAASP1c), EC 3.4.11.23
   L-alanyl-L-aspartate + Water <=> L-alanine + L-aspartate  (cytosol)
   Genes: CN60_RS08355 or CN60_RS04155

2. Hydrolysis of L-alanyl-L-glutamine (ALAGLN1c), EC 3.4.11.23
   L-alanyl-L-glutamine + Water <=> L-alanine + L-glutamine  (cytosol)
   Genes: CN60_RS08355 or CN60_RS04155

3. Hydrolysis of L-alanyl-L-glutamate (ALAGLU1c), EC 3.4.11.23
   L-alanyl-L-glutamate + Water <=> L-alanine + L-glutamate  (cytosol)
   Genes: CN60_RS08355 or CN60_RS04155

4. Hydrolysis of L-alanylglycine (ALAGLY1c), EC 3.4.11.23
   L-alanylglycine + Water <=> L-alanine + Glycine  (cytosol)
   Genes: CN60_RS08355 or CN60_RS04155

5. Hydrolysis of L-alanyl-L-histidine (ALAHIS1c), EC 3.4.11.23
   L-alanyl-L-histidine + Water <=> L-alanine + L-histidine  (cytosol)
   Genes: CN60_RS08355 or CN60_RS04155

6. Hydrolysis of L-alanyl-L-leucine (ALALEU1c), EC 3.4.11.23
   L-alanyl-L-leucine + Water <=> L-alanine + L-leucine  (cytosol)
   Genes: CN60_RS08355 or CN60_RS04155

7. Hydrolysis of L-alanyl-L-threonine (ALATHR1c), EC 3.4.11.23
   L-alanyl-L-threonine + Water <=> L-alanine + L-threonine  (cytosol)
   Genes: CN60_RS08355 or CN60_RS04155

8. Hydrolysis of L-methionyl-L-alanine (METALA1c), EC 3.4.11.23
   Water + L-methionyl-L-alanine <=> L-alanine + L-methionine  (cytosol)
   Genes: CN60_RS08355 or CN60_RS04155

9. Hydrolysis of Glycyl-L-methionine (GLYMET1c), EC 3.4.11.23
   Glycyl-L-methionine + Water <=> Glycine + L-methionine  (cytosol)
   Genes: CN60_RS08355 or CN60_RS04155

10. Hydrolysis of Glycyl-L-asparagine (GLYASN1c), EC 3.4.11.23
   Glycyl-L-asparagine + Water <=> L-asparagine + Glycine  (cytosol)
   Genes: CN60_RS08355 or CN60_RS04155

11. Hydrolysis of Glycyl-L-aspartate (GLYASP1c), EC 3.4.11.23
   Glycyl-L-aspartate + Water <=> L-aspartate + Glycine  (cytosol)
   Genes: CN60_RS08355 or CN60_RS04155

12. Hydrolysis of Glycyl-L-glutamine (GLYGLN1c), EC 3.4.11.23
   Glycyl-L-glutamine + Water <=> L-glutamine + Glycine  (cytosol)
   Genes: CN60_RS08355 or CN60_RS04155

13. Hydrolysis of Glycyl-L-glutamate (GLYGLU1c), EC 3.4.11.23
   Glycyl-L-glutamate + Water <=> L-glutamate + Glycine  (cytosol)
   Genes: CN60_RS08355 or CN60_RS04155

14. Hydrolysis of Glycylleucine (GLYLEUHYDROc), EC 3.4.11.2
   Glycylleucine + Water <=> Glycine + L-leucine  (cytosol)
   Genes: CN60_RS08355 or CN60_RS04155

15. Hydrolysis of Glycylphenylalanine (GLYPHEHYc), EC 3.4.11.2
   Glycylphenylalanine + Water <=> Glycine + L-phenylalanine  (cytosol)
   Genes: CN60_RS08355 or CN60_RS04155

16. Hydrolysis of Prolylglycine (GLYPROPRO1c), EC 3.4.13.18
   Glycylproline + Water <=> Glycine + L-proline  (cytosol)
   Genes: CN60_RS08355 or CN60_RS04155

17. Hydrolysis of Glycyl-L-tyrosine (GLYTYR1c), EC 3.4.11.23
   Glycyl-L-tyrosine + Water <=> Glycine + L-tyrosine  (cytosol)
   Genes: CN60_RS08355 or CN60_RS04155

18. Gly-Cys aminopeptidase (AMPTASEGC)
   Gly-Cys + Water => L-cysteine + Glycine  (cytosol)
   Genes: CN60_RS08355 or CN60_RS04155